Fatty acid biosynthesis in Limosilactobacillus frumenti
Subsystem of Limosilactobacillus_frumenti_MAG_01_testmultiplegenomes (TheMEMOLab/SalmonMicrobialGenomeAtlas_SMGA), a genome-scale metabolic model of Limosilactobacillus frumenti. It holds 35 reactions and 12 genes.
The model file names no subsystems; reactions are grouped by the subsystem or pathway that their identifiers have in BiGG, VMH, KEGG or MetaCyc, so a group may be only a fragment of its pathway.

1. Acetyl CoA carbon dioxide ligase ADP forming, EC 6.4.1.2
   ATP + Bicarbonate + Acetyl-CoA → H+ + ADP + Phosphate + Malonyl CoA  (cytosol)
   Genes: Limosilactobacillus_frumenti_MAG_01__testmultiplegenomes.RAST.CDS.497 or Limosilactobacillus_frumenti_MAG_01__testmultiplegenomes.RAST.CDS.498

2. Malonyl CoA acyl carrier protein S malonyltransferase, EC 2.3.1.39, 2.3.1.85, 2.3.1.86
   H+ + Malonyl CoA + ACP ⇌ CoA + Malonyl-[acyl-carrier protein]  (cytosol)
   Genes: (Limosilactobacillus_frumenti_MAG_01__testmultiplegenomes.RAST.CDS.901 or Limosilactobacillus_frumenti_MAG_01__testmultiplegenomes.RAST.CDS.505) or Limosilactobacillus_frumenti_MAG_01__testmultiplegenomes.RAST.CDS.504

3. Octanoyl acyl carrier protein malonyl acyl carrier protein C acyltransferase decarboxylating, EC 2.3.1.179, 2.3.1.180, 2.3.1.41
   Octanoyl-ACP (n-C8:0ACP) + Malonyl-[acyl-carrier protein] → CO2 + 3 Oxodecanoyl acyl carrier protein + ACP  (cytosol)
   Genes: Limosilactobacillus_frumenti_MAG_01__testmultiplegenomes.RAST.CDS.502

4. 3R 3 Hydroxydecanoyl acyl carrier protein NADP plus oxidoreductase, EC 1.1.1.100, 2.3.1.85, 2.3.1.86
   NADP+ + 3R 3 Hydroxydecanoyl acyl carrier protein ⇌ H+ + NADPH + 3 Oxodecanoyl acyl carrier protein  (cytosol)
   Genes: Limosilactobacillus_frumenti_MAG_01__testmultiplegenomes.RAST.CDS.503

5. acetyl CoA acyl carrier protein S acetyltransferase, EC 2.3.1.179, 2.3.1.180, 2.3.1.38
   Acetyl-CoA + ACP ⇌ CoA + Acetyl-ACP  (cytosol)
   Genes: Limosilactobacillus_frumenti_MAG_01__testmultiplegenomes.RAST.CDS.505 or Limosilactobacillus_frumenti_MAG_01__testmultiplegenomes.RAST.CDS.901

6. Acyl acyl carrier protein malonyl acyl carrier protein C acyltransferase decarboxylating, EC 2.3.1.179, 2.3.1.180, 2.3.1.41
   Malonyl-[acyl-carrier protein] + Acetyl-ACP → CO2 + Acetoacetyl-ACP + ACP  (cytosol)
   Genes: Limosilactobacillus_frumenti_MAG_01__testmultiplegenomes.RAST.CDS.502

7. Acyl carrier protein acetyltransferase
   H+ + CoA + Palmitoyl-ACP (n-C16:0ACP) ⇌ ACP + Palmitoyl-CoA (n-C16:0CoA)  (cytosol)
   Genes: Limosilactobacillus_frumenti_MAG_01__testmultiplegenomes.RAST.CDS.504

8. 3R 3 Hydroxybutanoyl acyl carrier protein NADP plus oxidoreductase, EC 1.1.1.100, 2.3.1.85, 2.3.1.86
   NADP+ + 3R 3 Hydroxybutanoyl acyl carrier protein ⇌ NADPH + Acetoacetyl-ACP  (cytosol)
   Genes: Limosilactobacillus_frumenti_MAG_01__testmultiplegenomes.RAST.CDS.503

9. Tetradecanoyl acyl carrier protein malonyl acyl carrier protein C acyltransferase decarboxylating, EC 2.3.1.179, 2.3.1.180, 2.3.1.41
   Myristoyl-ACP (n-C14:0ACP) + Malonyl-[acyl-carrier protein] → CO2 + 3 Oxohexadecanoyl acp + ACP  (cytosol)
   Genes: Limosilactobacillus_frumenti_MAG_01__testmultiplegenomes.RAST.CDS.502

10. 3R 3 Hydroxypalmitoyl acyl carrier protein NADP plus oxidoreductase, EC 1.1.1.100, 2.3.1.85, 2.3.1.86
   NADP+ + 3R 3 Hydroxypalmitoyl acyl carrier protein ⇌ NADPH + 3 Oxohexadecanoyl acp  (cytosol)
   Genes: Limosilactobacillus_frumenti_MAG_01__testmultiplegenomes.RAST.CDS.503

11. dodecanoyl acyl carrier protein malonyl acyl carrier protein C acyltransferase decarboxylating, EC 2.3.1.179, 2.3.1.180, 2.3.1.41
   Dodecanoyl-ACP (n-C12:0ACP) + Malonyl-[acyl-carrier protein] → CO2 + 3 Oxotetradecanoyl acyl carrier protein + ACP  (cytosol)
   Genes: Limosilactobacillus_frumenti_MAG_01__testmultiplegenomes.RAST.CDS.502

12. 3R 3 Hydroxytetradecanoyl acyl carrier protein NADP plus oxidoreductase, EC 1.1.1.100, 2.3.1.85, 2.3.1.86
   NADP+ + (R)-3-Hydroxytetradecanoyl-[acyl-carrier protein] ⇌ NADPH + 3 Oxotetradecanoyl acyl carrier protein  (cytosol)
   Genes: Limosilactobacillus_frumenti_MAG_01__testmultiplegenomes.RAST.CDS.503

13. butyryl acyl carrier protein malonyl acyl carrier protein C acyltransferase decarboxylating, EC 2.3.1.179, 2.3.1.180, 2.3.1.41
   Butyryl-ACP (n-C4:0ACP) + Malonyl-[acyl-carrier protein] → CO2 + 3 Oxohexanoyl acyl carrier protein + ACP  (cytosol)
   Genes: Limosilactobacillus_frumenti_MAG_01__testmultiplegenomes.RAST.CDS.502

14. 3R 3 Hydroxyhexanoyl acyl carrier protein NADP plus oxidoreductase, EC 1.1.1.100, 2.3.1.85, 2.3.1.86
   NADP+ + 3 Hydroxyhexanoyl acp ⇌ NADPH + 3 Oxohexanoyl acyl carrier protein  (cytosol)
   Genes: Limosilactobacillus_frumenti_MAG_01__testmultiplegenomes.RAST.CDS.503

15. Decanoyl acyl carrier protein malonyl acyl carrier protein C acyltransferase decarboxylating, EC 2.3.1.179, 2.3.1.180, 2.3.1.41
   Decanoyl-ACP (n-C10:0ACP) + Malonyl-[acyl-carrier protein] → CO2 + 3 Oxododecanoyl acyl carrier protein + ACP  (cytosol)
   Genes: Limosilactobacillus_frumenti_MAG_01__testmultiplegenomes.RAST.CDS.502

16. 3R 3 Hydroxydodecanoyl acyl carrier protein NADP plus oxidoreductase, EC 1.1.1.100, 2.3.1.85, 2.3.1.86
   NADP+ + 3 Hydroxydodecanoyl acyl carrier protein ⇌ NADPH + 3 Oxododecanoyl acyl carrier protein  (cytosol)
   Genes: Limosilactobacillus_frumenti_MAG_01__testmultiplegenomes.RAST.CDS.503

17. hexanoyl acyl carrier protein malonyl acyl carrier protein C acyltransferase decarboxylating, EC 2.3.1.179, 2.3.1.180, 2.3.1.41
   H+ + Hexanoyl-ACP (n-C6:0ACP) + Malonyl-[acyl-carrier protein] → CO2 + 3 Oxooctanoyl acyl carrier protein + ACP  (cytosol)
   Genes: Limosilactobacillus_frumenti_MAG_01__testmultiplegenomes.RAST.CDS.502

18. 3R 3 Hydroxyoctanoyl acyl carrier protein NADP plus oxidoreductase, EC 1.1.1.100, 2.3.1.85, 2.3.1.86
   NADP+ + 3 Hydroxyoctanoyl acyl carrier protein ⇌ H+ + NADPH + 3 Oxooctanoyl acyl carrier protein  (cytosol)
   Genes: Limosilactobacillus_frumenti_MAG_01__testmultiplegenomes.RAST.CDS.503

19. FabH, EC 2.3.1.180
   Acetyl-CoA + Malonyl-[acyl-carrier protein] → CO2 + CoA + Acetoacetyl-ACP  (cytosol)
   Genes: Limosilactobacillus_frumenti_MAG_01__testmultiplegenomes.RAST.CDS.506

20. Tetradecanoyl acyl carrier protein malonyl CoA C acyltransferasedecarboxylating oxoacyl and enoyl reducing, EC 1.3.1.9, 2.3.1.86
   2 H+ + NADH + Trans-Tetradec-2-enoyl-[acyl-carrier protein] → NAD+ + Myristoyl-ACP (n-C14:0ACP)  (cytosol)
   Genes: Limosilactobacillus_frumenti_MAG_01__testmultiplegenomes.RAST.CDS.496

21. Decanoyl acyl carrier protein malonyl CoA C acyltransferasedecarboxylating oxoacyl and enoyl reducing, EC 1.3.1.9, 2.3.1.86
   2 H+ + NADH + Trans Dec 2 enoyl acyl carrier protein → NAD+ + Decanoyl-ACP (n-C10:0ACP)  (cytosol)
   Genes: Limosilactobacillus_frumenti_MAG_01__testmultiplegenomes.RAST.CDS.496

22. R08158, EC 3.1.2.-, 3.1.2.14
   H2O + Decanoyl-ACP (n-C10:0ACP) → H+ + ACP + Decanoate (n-C10:0)  (cytosol)
   Genes: Limosilactobacillus_frumenti_MAG_01__testmultiplegenomes.RAST.CDS.31

23. 3R 3 Hydroxybutanoyl acyl carrier protein hydro lyase, EC 4.2.1.58
   3R 3 Hydroxybutanoyl acyl carrier protein ⇌ H2O + But-2-enoyl-[acyl-carrier protein]  (cytosol)
   Genes: Limosilactobacillus_frumenti_MAG_01__testmultiplegenomes.RAST.CDS.500 or Limosilactobacillus_frumenti_MAG_01__testmultiplegenomes.RAST.CDS.508

24. Butyryl acyl carrier protein malonyl CoA C acyltransferasedecarboxylating oxoacyl and enoyl reducing, EC 1.3.1.9, 2.3.1.86
   2 H+ + NADH + But-2-enoyl-[acyl-carrier protein] → NAD+ + Butyryl-ACP (n-C4:0ACP)  (cytosol)
   Genes: Limosilactobacillus_frumenti_MAG_01__testmultiplegenomes.RAST.CDS.496

25. 3R 3 Hydroxybutanoyl acyl carrier protein hydro lyase, EC 2.3.1.85, 2.3.1.86, 4.2.1.58
   3 Hydroxyhexanoyl acp ⇌ H2O + Trans Hex 2 enoyl acp  (cytosol)
   Genes: Limosilactobacillus_frumenti_MAG_01__testmultiplegenomes.RAST.CDS.500 or Limosilactobacillus_frumenti_MAG_01__testmultiplegenomes.RAST.CDS.508

26. Hexanoyl acyl carrier protein malonyl CoA C acyltransferasedecarboxylating oxoacyl and enoyl reducing, EC 1.3.1.9, 2.3.1.86
   H+ + NADH + Trans Hex 2 enoyl acp → NAD+ + Hexanoyl-ACP (n-C6:0ACP)  (cytosol)
   Genes: Limosilactobacillus_frumenti_MAG_01__testmultiplegenomes.RAST.CDS.496

27. 3R 3 Hydroxybutanoyl acyl carrier protein hydro lyase, EC 2.3.1.85, 2.3.1.86, 4.2.1.58
   3 Hydroxydodecanoyl acyl carrier protein ⇌ H2O + Trans Dodec 2 enoyl acyl carrier protein  (cytosol)
   Genes: Limosilactobacillus_frumenti_MAG_01__testmultiplegenomes.RAST.CDS.500 or Limosilactobacillus_frumenti_MAG_01__testmultiplegenomes.RAST.CDS.508

28. Dodecanoyl acyl carrier protein malonyl CoA C acyltransferasedecarboxylating oxoacyl and enoyl reducing, EC 1.3.1.9, 2.3.1.86
   2 H+ + NADH + Trans Dodec 2 enoyl acyl carrier protein → NAD+ + Dodecanoyl-ACP (n-C12:0ACP)  (cytosol)
   Genes: Limosilactobacillus_frumenti_MAG_01__testmultiplegenomes.RAST.CDS.496

29. Dodecanoyl acyl carrier protein hydrolase, EC 3.1.2.14, 3.1.2.21
   H2O + Dodecanoyl-ACP (n-C12:0ACP) → H+ + ACP + Dodecanoate (n-C12:0)  (cytosol)
   Genes: Limosilactobacillus_frumenti_MAG_01__testmultiplegenomes.RAST.CDS.31

30. 3R 3 Hydroxypalmitoyl acyl carrier protein hydro lyase, EC 2.3.1.85, 2.3.1.86, 4.2.1.61
   3R 3 Hydroxypalmitoyl acyl carrier protein ⇌ H2O + Trans-Hexadec-2-enoyl-[acyl-carrier protein]  (cytosol)
   Genes: Limosilactobacillus_frumenti_MAG_01__testmultiplegenomes.RAST.CDS.500 or Limosilactobacillus_frumenti_MAG_01__testmultiplegenomes.RAST.CDS.508

31. Hexadecanoyl acyl carrier protein malonyl CoA C acyltransferasedecarboxylating oxoacyl and enoyl reducing, EC 1.3.1.9, 2.3.1.86
   H+ + NADH + Trans-Hexadec-2-enoyl-[acyl-carrier protein] → NAD+ + Palmitoyl-ACP (n-C16:0ACP)  (cytosol)
   Genes: Limosilactobacillus_frumenti_MAG_01__testmultiplegenomes.RAST.CDS.496

32. Oleoyl acyl carrier protein hydrolase, EC 2.3.1.85, 3.1.2.14
   H2O + Palmitoyl-ACP (n-C16:0ACP) → ACP + Hexadecanoate (n-C16:0)  (cytosol)
   Genes: Limosilactobacillus_frumenti_MAG_01__testmultiplegenomes.RAST.CDS.31

33. 3R 3 Hydroxybutanoyl acyl carrier protein hydro lyase, EC 2.3.1.85, 2.3.1.86, 4.2.1.58
   3 Hydroxyoctanoyl acyl carrier protein ⇌ H2O + Trans Oct 2 enoyl acp  (cytosol)
   Genes: Limosilactobacillus_frumenti_MAG_01__testmultiplegenomes.RAST.CDS.508 or Limosilactobacillus_frumenti_MAG_01__testmultiplegenomes.RAST.CDS.500

34. Octanoyl acyl carrier protein malonyl CoA C acyltransferasedecarboxylating oxoacyl and enoyl reducing, EC 1.3.1.9, 2.3.1.86
   H+ + NADH + Trans Oct 2 enoyl acp → NAD+ + Octanoyl-ACP (n-C8:0ACP)  (cytosol)
   Genes: Limosilactobacillus_frumenti_MAG_01__testmultiplegenomes.RAST.CDS.496

35. R08157, EC 3.1.2.-, 3.1.2.14
   H2O + Octanoyl-ACP (n-C8:0ACP) → H+ + ACP + Octanoate (n-C8:0)  (cytosol)
   Genes: Limosilactobacillus_frumenti_MAG_01__testmultiplegenomes.RAST.CDS.31